Fatty acid elongation in Klebsiella oxytoca (strain ATCC 8724 / DSM 4798 / JCM 20051 / NBRC 3318 / NRRL B-199 / KCTC 1686)
Subsystem of Path2Models BMID000000141743, a genome-scale metabolic model of Klebsiella oxytoca (strain ATCC 8724 / DSM 4798 / JCM 20051 / NBRC 3318 / NRRL B-199 / KCTC 1686). It holds 25 reactions and 15 genes.
The model assigns no subsystems; reactions are grouped by the KEGG pathway of their KEGG reaction, so a group may be only a fragment of its pathway. Arrows are two-way because the pipeline did not curate directions.

1. butanoyl-CoA:acetyl-CoA C-butanoyltransferase (MNXR343_i), EC 2.3.1.155, 2.3.1.16, 2.3.1.9
   CoA + 3-oxohexanoyl-CoA ⇌ acetyl-CoA(4-) + butanoyl-CoA  (intracellular)
   Genes: KOX_01800 or KOX_02020 or KOX_02110 or KOX_07830 or KOX_26660
   KEGG R01177

2. Hexanoyl-CoA:acetyl-CoA C-acyltransferase (MNXR344_i), EC 2.3.1.155, 2.3.1.16, 2.3.1.9
   CoA + 3-oxooctanoyl-CoA ⇌ acetyl-CoA(4-) + hexanoyl-CoA  (intracellular)
   Genes: KOX_07830 or KOX_26660
   KEGG R04747

3. Octanoyl-CoA:acetyl-CoA C-acyltransferase (MNXR345_i), EC 2.3.1.155, 2.3.1.16, 2.3.1.9
   CoA + 3-oxodecanoyl-CoA ⇌ acetyl-CoA(4-) + octanoyl-CoA(4-)  (intracellular)
   Genes: KOX_07830 or KOX_26660
   KEGG R03778

4. Decanoyl-CoA:acetyl-CoA C-acyltransferase (MNXR346_i), EC 2.3.1.155, 2.3.1.16, 2.3.1.9
   CoA + 3-oxolauroyl-CoA ⇌ acetyl-CoA(4-) + decanoyl-CoA  (intracellular)
   Genes: KOX_07830 or KOX_26660
   KEGG R04742

5. Lauroyl-CoA:acetyl-CoA C-acyltransferase (MNXR347_i), EC 2.3.1.155, 2.3.1.16, 2.3.1.9
   CoA + 3-oxotetradecanoyl-CoA ⇌ acetyl-CoA(4-) + lauroyl-CoA(4-)  (intracellular)
   Genes: KOX_07830 or KOX_26660
   KEGG R03858

6. myristoyl-CoA:acetylCoA C-myristoyltransferase (MNXR348_i), EC 2.3.1.155, 2.3.1.16, 2.3.1.9
   CoA + 3-oxopalmitoyl-CoA(4-) ⇌ acetyl-CoA(4-) + myristoyl-CoA(4-)  (intracellular)
   Genes: KOX_07830 or KOX_26660
   KEGG R03991

7. trans-Tetradec-2-enoyl-CoA reductase (MNXR15513_i), EC 1.3.1.38, 1.3.1.8
   H(+) + NADPH + trans-tetradec-2-enoyl-CoA ⇌ myristoyl-CoA(4-) + NADP(+)  (intracellular)
   Genes: KOX_11675
   KEGG R03989

8. hexadecanoyl-CoA:NADP+ trans-2-oxidoreductase (MNXR14765_i), EC 1.3.1.38, 1.3.1.8
   H(+) + (E)-hexadec-2-enoyl-CoA + NADPH ⇌ NADP(+) + palmitoyl-CoA  (intracellular)
   Genes: KOX_11675
   KEGG R01278

9. trans-Dodec-2-enoyl-CoA reductase (MNXR15466_i), EC 1.3.1.38, 1.3.1.8
   H(+) + NADPH + trans-dodec-2-enoyl-CoA(4-) ⇌ lauroyl-CoA(4-) + NADP(+)  (intracellular)
   Genes: KOX_11675
   KEGG R03856

10. trans-Dec-2-enoyl-CoA reductase (MNXR15771_i), EC 1.3.1.38, 1.3.1.8
   H(+) + trans-dec-2-enoyl-CoA + NADPH ⇌ decanoyl-CoA + NADP(+)  (intracellular)
   Genes: KOX_11675
   KEGG R04753

11. trans-Oct-2-enoyl-CoA reductase (MNXR11079_i), EC 1.3.1.38, 1.3.1.8
   H(+) + NADPH + trans-oct-2-enoyl-CoA ⇌ octanoyl-CoA(4-) + NADP(+)  (intracellular)
   Genes: KOX_11675
   KEGG R03776

12. trans-Hex-2-enoyl-CoA reductase (MNXR11078_i), EC 1.3.1.38, 1.3.1.8
   H(+) + NADPH + trans-hex-2-enoyl-CoA ⇌ NADP(+) + hexanoyl-CoA  (intracellular)
   Genes: KOX_11675
   KEGG R06985

13. Palmitoyl-CoA hydrolase (MNXR1988_i), EC 3.1.2.2, 3.1.2.22
   H2O + palmitoyl-CoA ⇌ H(+) + palmitate + CoA  (intracellular)
   Genes: KOX_18260 or KOX_12830 or KOX_13165 or KOX_23560
   KEGG R01274

14. (S)-hydroxyhexanoyl-CoA:NAD+ oxidoreductase (MNXR2901_i), EC 1.1.1.211, 1.1.1.35
   H(+) + NADH(2-) + 3-oxohexanoyl-CoA ⇌ (S)-3-hydroxyhexanoyl-CoA + NAD(+)  (intracellular)
   Genes: KOX_07835 or KOX_26655
   KEGG R04748

15. (S)-Hydroxyhexanoyl-CoA hydro-lyase (MNXR1866_i), EC 4.2.1.-, 4.2.1.17, 4.2.1.74
   H2O + trans-hex-2-enoyl-CoA ⇌ (S)-3-hydroxyhexanoyl-CoA  (intracellular)
   Genes: KOX_07835 or KOX_19445 or KOX_26655
   KEGG R04749

16. (S)-hydroxyoctanoyl-CoA:NAD+ oxidoreductase (MNXR2902_i), EC 1.1.1.211, 1.1.1.35
   H(+) + NADH(2-) + 3-oxooctanoyl-CoA ⇌ (S)-3-hydroxyoctanoyl-CoA + NAD(+)  (intracellular)
   Genes: KOX_07835 or KOX_26655
   KEGG R04745

17. (S)-Hydroxyoctanoyl-CoA hydro-lyase (MNXR1867_i), EC 4.2.1.17, 4.2.1.74
   H2O + trans-oct-2-enoyl-CoA ⇌ (S)-3-hydroxyoctanoyl-CoA  (intracellular)
   Genes: KOX_07835 or KOX_19445 or KOX_26655
   KEGG R04746

18. (S)-hydroxydecanoyl-CoA:NAD+ oxidoreductase (MNXR2903_i), EC 1.1.1.211, 1.1.1.35
   H(+) + NADH(2-) + 3-oxodecanoyl-CoA ⇌ (S)-3-hydroxydecanoyl-CoA + NAD(+)  (intracellular)
   Genes: KOX_07835 or KOX_26655
   KEGG R04743

19. (S)-Hydroxydecanoyl-CoA hydro-lyase (MNXR1868_i), EC 4.2.1.17, 4.2.1.74
   H2O + trans-dec-2-enoyl-CoA ⇌ (S)-3-hydroxydecanoyl-CoA  (intracellular)
   Genes: KOX_07835 or KOX_19445 or KOX_26655 or MetaCyc_GH6O_3947_MONOMER or MetaCyc_GH6O_3954_MONOMER
   KEGG R04744

20. (S)-3-hydroxydodecanoyl-CoA:NAD+ oxidoreductase (MNXR2904_i), EC 1.1.1.211, 1.1.1.35
   H(+) + NADH(2-) + 3-oxolauroyl-CoA ⇌ (S)-3-hydroxylauroyl-CoA + NAD(+)  (intracellular)
   Genes: KOX_07835 or KOX_26655
   KEGG R04741

21. (S)-3-Hydroxydodecanoyl-CoA hydro-lyase (MNXR1869_i), EC 4.2.1.17, 4.2.1.74
   H2O + trans-dodec-2-enoyl-CoA(4-) ⇌ (S)-3-hydroxylauroyl-CoA  (intracellular)
   Genes: KOX_07835 or KOX_19445 or KOX_26655
   KEGG R04170

22. (S)-3-Hydroxytetradecanoyl-CoA:NAD+ oxidoreductase (MNXR2905_i), EC 1.1.1.211, 1.1.1.35
   H(+) + NADH(2-) + 3-oxotetradecanoyl-CoA ⇌ (S)-3-hydroxytetradecanoyl-CoA + NAD(+)  (intracellular)
   Genes: KOX_07835 or KOX_26655
   KEGG R04739

23. (S)-3-Hydroxytetradecanoyl-CoA hydro-lyase (MNXR1870_i), EC 4.2.1.17, 4.2.1.74
   H2O + trans-tetradec-2-enoyl-CoA ⇌ (S)-3-hydroxytetradecanoyl-CoA  (intracellular)
   Genes: KOX_07835 or KOX_19445 or KOX_26655
   KEGG R04740

24. (S)-3-Hydroxyhexadecanoyl-CoA:NAD+ oxidoreductase (MNXR2906_i), EC 1.1.1.211, 1.1.1.35
   H(+) + NADH(2-) + 3-oxopalmitoyl-CoA(4-) ⇌ NAD(+) + (S)-3-hydroxypalmitoyl-CoA  (intracellular)
   Genes: KOX_07835 or KOX_26655
   KEGG R04737

25. (S)-3-Hydroxyhexadecanoyl-CoA hydro-lyase (MNXR1871_i), EC 4.2.1.17, 4.2.1.74
   H2O + (E)-hexadec-2-enoyl-CoA ⇌ (S)-3-hydroxypalmitoyl-CoA  (intracellular)
   Genes: KOX_07835 or KOX_19445 or KOX_26655
   KEGG R04738

Genes: KOX_01800, KOX_02020, KOX_02110, KOX_07830, KOX_26660, KOX_07835, KOX_26655, KOX_19445, MetaCyc_GH6O_3947_MONOMER, MetaCyc_GH6O_3954_MONOMER, KOX_18260, KOX_12830, KOX_13165, KOX_23560, KOX_11675